Glutamate metabolism in Rubrobacter aplysinae RV113
Subsystem of EMBL GEMs Rubrobacter aplysinae RV113, a genome-scale metabolic model of Rubrobacter aplysinae RV113. It holds 6 reactions and 8 genes.
The model file names no subsystems; reactions are grouped by the subsystem or pathway that their identifiers have in BiGG, VMH, KEGG or MetaCyc, so a group may be only a fragment of its pathway.

- L-Glutamine + H2O → L-Glutamate + Ammonium in the periplasm. Glutaminase (EC 6.3.5.5), encoded by WP_084709530.1.
- ATP + L-Glutamate + Ammonium → ADP + L-Glutamine + H+ + Phosphate in the cytosol. Glutamine synthetase (EC 6.3.1.2), encoded by WP_047866470.1.
- L-Glutamine + H2O → L-Glutamate + Ammonium in the cytosol. Glutaminase (EC 6.3.5.5), encoded by WP_047865794.1 or WP_084709530.1.
- L-Glutamate + H2O + NAD+ → 2-Oxoglutarate + H+ + NADH + Ammonium in the cytosol. Glutamate dehydrogenase  NAD (EC 1.4.1.4), encoded by WP_047863985.1 or WP_047865703.1.
- L-Glutamate + H2O + NADP+ ⇌ 2-Oxoglutarate + H+ + NADPH + Ammonium in the cytosol. Glutamate dehydrogenase (NADP) (EC 1.4.1.4), encoded by WP_047865777.1.
- 2-Oxoglutarate + L-Glutamine + H+ + NADPH → 2 L-Glutamate + NADP+ in the cytosol. Glutamate synthase (NADPH) (EC 1.4.1.13), encoded by WP_047864911.1 and WP_047865991.1.